pentose phosphate pathway (non-oxidative branch) II in an organism or community that the file does not name
Subsystem of Cecum.out.p_ctg.gfa.seq.fa.len.circular.fa.045 (ParkinsonLab/ChickenGIT_modeling), a genome-scale metabolic model of an organism or community that the file does not name. It holds 13 reactions and 2 genes.

- D-fructose-1,6-bisphosphate <=> Glycerone-phosphate + Glyceraldehyde3-phosphate in the cytosol. D-fructose-1,6-bisphosphate D-glyceraldehyde-3-phosphate-lyase (glycerone-phosphate-forming) (EC 4.1.2.13, 4.1.2.7), encoded by Cecum_out_p_ctg_gfa_seq_fa_len_circular__1369585_1368743.
- Sedoheptulose 1,7-bisphosphate <=> Glycerone-phosphate + D-Erythrose4-phosphate in the cytosol. Sedoheptulose 1,7-bisphosphate D-glyceraldehyde-3-phosphate-lyase (EC 4.1.2.13, 4.1.2.7), encoded by Cecum_out_p_ctg_gfa_seq_fa_len_circular__1369585_1368743.
- D-fructose-1-phosphate <=> Glycerone-phosphate + D-Glyceraldehyde in the cytosol. D-Fructose 1-phosphate D-glyceraldehyde-3-phosphate-lyase (EC 4.1.2.13, 4.1.2.7), encoded by Cecum_out_p_ctg_gfa_seq_fa_len_circular__1369585_1368743.
- 1,6-di-O-phosphonato-beta-D-fructofuranose <=> Glycerone-phosphate + Glyceraldehyde3-phosphate in the cytosol. beta-D-fructose-1,6-bisphosphate D-glyceraldehyde-3-phosphate-lyase (glycerone-phosphate-forming) (EC 4.1.2.13, 4.1.2.7), encoded by Cecum_out_p_ctg_gfa_seq_fa_len_circular__1369585_1368743.
- D-fructose-6-phosphate + Glyceraldehyde3-phosphate <=> D-Xylulose5-phosphate + D-Erythrose4-phosphate in the cytosol. D-Fructose 6-phosphate:D-glyceraldehyde-3-phosphate glycolaldehyde transferase (EC 2.2.1.1), encoded by Cecum_out_p_ctg_gfa_seq_fa_len_circular__490825_492774.
- Glyceraldehyde3-phosphate + Sedoheptulose7-phosphate <=> ribose-5-phosphate + D-Xylulose5-phosphate in the cytosol. Sedoheptulose-7-phosphate:D-glyceraldehyde-3-phosphate glycolaldehyde transferase (EC 2.2.1.1), encoded by Cecum_out_p_ctg_gfa_seq_fa_len_circular__490825_492774.
- ribose-5-phosphate + Aminofructose 6-phosphate <=> Sedoheptulose7-phosphate + Iminoerythrose 4-phosphate in the cytosol. sedoheptulose-7-phosphate:D-glyceraldehyde-3-phosphate glycolaldehydetransferase (EC 2.2.1.1), encoded by Cecum_out_p_ctg_gfa_seq_fa_len_circular__490825_492774.
- Sedoheptulose7-phosphate + TPP <=> ribose-5-phosphate + 2-(1,2-Dihydroxyethyl)-TPP in the cytosol. D-Sedoheptulose-7-phosphate:thiamin diphosphate glycolaldehydetransferase (EC 2.2.1.1), encoded by Cecum_out_p_ctg_gfa_seq_fa_len_circular__490825_492774.
- D-Xylulose5-phosphate + TPP <=> Glyceraldehyde3-phosphate + 2-(1,2-Dihydroxyethyl)-TPP in the cytosol. D-xylulose-5-phosphate:thiamin diphosphate glycolaldehydetransferase (EC 2.2.1.1), encoded by Cecum_out_p_ctg_gfa_seq_fa_len_circular__490825_492774.
- Glyceraldehyde3-phosphate + Sedoheptulose7-phosphate <=> D-Xylulose5-phosphate + alpha-D-Ribose 5-phosphate in the cytosol. Sedoheptulose-7-phosphate:D-glyceraldehyde-3-phosphate glycolaldehyde transferase (EC 2.2.1.1), encoded by Cecum_out_p_ctg_gfa_seq_fa_len_circular__490825_492774.
- Glyceraldehyde3-phosphate + 6-O-phosphonato-beta-D-fructofuranose <=> D-Xylulose5-phosphate + D-Erythrose4-phosphate in the cytosol. beta-D-Fructose 6-phosphate:D-glyceraldehyde-3-phosphate glycolaldehyde transferase (EC 2.2.1.1), encoded by Cecum_out_p_ctg_gfa_seq_fa_len_circular__490825_492774.
- Aminofructose 6-phosphate + alpha-D-Ribose 5-phosphate <=> Sedoheptulose7-phosphate + Iminoerythrose 4-phosphate in the cytosol. sedoheptulose-7-phosphate:D-glyceraldehyde-3-phosphate glycolaldehydetransferase (EC 2.2.1.1), encoded by Cecum_out_p_ctg_gfa_seq_fa_len_circular__490825_492774.
- Sedoheptulose7-phosphate + TPP <=> 2-(1,2-Dihydroxyethyl)-TPP + alpha-D-Ribose 5-phosphate in the cytosol. D-Sedoheptulose-7-phosphate:thiamin diphosphate glycolaldehydetransferase (EC 2.2.1.1), encoded by Cecum_out_p_ctg_gfa_seq_fa_len_circular__490825_492774.

Genes: Cecum_out_p_ctg_gfa_seq_fa_len_circular__490825_492774, Cecum_out_p_ctg_gfa_seq_fa_len_circular__1369585_1368743